Secondary Metabolites: Isoprenoid Biosynthesis (Nonmevalonate Pathway) (SMP0449635)

Organism: Haemophilus haemolyticus M19501
Category: Metabolite Pathway / Metabolic
Propagated by homology from SMP0000991

Summary:
The biosynthesis of isoprenoids starts with a D-glyceraldehyde 3-phosphate interacting with a hydrogen ion through a 1-deoxyxylulose-5-phosphate synthase resulting in a carbon dioxide and 1-Deoxy-D-xylulose. The latter compound then interacts with a hydrogen ion through a NADPH driven 1-deoxy-D-xylulose 5-phosphate reductoisomerase resulting in a NADP and a 2-C-methyl-D-erythritol 4-phosphate. The latter compound then interacts with a cytidine triphosphate and a hydrogen ion through a 4-diphosphocytidyl-2C-methyl-D-erythritol synthase resulting in a pyrophosphate and a 4-(cytidine 5'-diphospho)-2-C-methyl-D-erythritol. The latter compound is then phosphorylated through an ATP driven 4-diphosphocytidyl-2-C-methylerythritol kinase resulting in a release of an ADP, a hydrogen ion and a 2-phospho-4-(cytidine 5'-diphospho)-2-C-methyl-D-erythritol. The latter compound then interacts with a 2C-methyl-D-erythritol 2,4-cyclodiphosphate synthase resulting in the release of a 2-C-methyl-D-erythritol-2,4-cyclodiphosphate resulting in the release of a cytidine monophosphate and 2-C-methyl-D-erythritol-2,4-cyclodiphosphate. The latter compound then interacts with a reduced flavodoxin through a 1-hydroxy-2-methyl-2-(E)-butenyl 4-diphosphate synthase resulting in the release of a water molecule, a hydrogen ion, an oxidized flavodoxin and a 1-hydroxy-2-methyl-2-(E)-butenyl 4-diphosphate. The compound 1-hydroxy-2-methyl-2-(E)-butenyl 4-diphosphate can interact with an NADPH,a hydrogen ion through a 1-hydroxy-2-methyl-2-(E)-butenyl 4-diphosphate reductase resulting in a NADP, a water molecule and either a Dimethylallylpyrophosphate or a Isopentenyl pyrophosphate. These two last compounds can be are isomers that can be produced through a isopentenyl diphosphate isomerase. Dimethylallylpyrophosphate interacts with the isopentenyl pyrophosphate through a geranyl diphosphate synthase / farnesyl diphosphate synthase resulting in a pyrophosphate and a geranyl--PP. The latter compound interacts with a Isopentenyl pyrophosphate through a geranyl diphosphate synthase / farnesyl diphosphate synthase resulting in the release of a pyrophosphate and a farnesyl pyrophosphate. The latter compound interacts with isopentenyl pyrophosphate either through a undecaprenyl diphosphate synthase resulting in a release of a pyrophosphate and a di-trans,octa-cis-undecaprenyl diphosphate or through a octaprenyl diphosphate synthase resulting in a pyrophosphate and an octaprenyl diphosphate